AGORA2 Streptococcus agalactiae GB00933: Glyoxylate and dicarboxylate metabolism
Organism: Streptococcus agalactiae GB00933
5 reactions and 6 genes.

1. 3-Ethylmalate glyoxylate-lyase (CoA-butanoylating) (EMGL)
   3-Ethylmalate + Coenzyme A + proton <-> Butanoyl-CoA + glyoxylate + Water  (cytosol)
   Genes: WP_000586353.1

2. Glycolate dehydrogenase (NAD) (GLYCLTDx), EC 1.1.1.26
   glyoxylate + proton + Nicotinamide adenine dinucleotide - reduced -> glycolate + Nicotinamide adenine dinucleotide  (cytosol)
   Genes: (SAG0364_RS113260 and SAG0364_RS113260) or SAG0364_RS113260

3. Glycolate Dehydrogenase (NADP) (GLYCLTDy), EC 1.1.1.79
   glyoxylate + proton + Nicotinamide adenine dinucleotide phosphate - reduced -> glycolate + Nicotinamide adenine dinucleotide phosphate  (cytosol)
   Genes: SAG0364_RS113260 and SAG0364_RS113260

4. Glycoaldehyde:CO2 ligase (GCALDL), EC 4.1.1.40
   Carbon dioxide + glycolaldehyde -> proton + 3-hydroxypyruvate  (cytosol)
   Genes: QOR44_RS02390 or SAG0364_RS120110

5. hydroxypyruvate isomerase (HPYRI), EC 5.3.1.22
   3-hydroxypyruvate <-> 2-Hydroxy-3-oxopropanoate  (cytosol)
   Genes: WP_000686152.1 or lacA